One subsystem of AGORA2 Escherichia coli 88 1042, a genome-scale metabolic model of Escherichia coli 88 1042, version 2.01: 16 reactions and 31 genes.

1. ADP:alpha-D-aldose-1-phosphate adenylyltransferase
   ADP + beta-L-Aldose 1-phosphate <=> ADP-aldose + phosphate  (cytosol)
   Genes: WP_001090366.1

2. Amide hydrolase
   Amide + H2O <=> R total + Ammonium  (cytosol)
   Genes: EC881042_RS01700 or WP_001301638.1

3. cyclic 2,3-diphosphoglycerate synthase
   2,3-bisphosphonato-D-glycerate(5-) + ATP + H+ <=> ADP + Cyclic 2,3-bisphospho-D-glycerate + phosphate  (cytosol)
   Genes: EC881042_RS07940 or WP_001219242.1

4. D-Glyceraldehyde 3-phosphate phosphatase
   L-arginine + Glyceraldehyde 3-phosphate <=> H+ + L-N2-(2-Carboxyethyl)arginine + phosphate  (cytosol)
   Genes: EC881042_RS05700 or WP_000357265.1

5. Carboxylic Acid Dissociation, EC 4.2.1.1
   CO2 + H2O <=> H+ + Bicarbonate  (cytosol)
   Genes: (WP_000658652.1 or EC881042_RS23450 or EC881042_RS22220) or WP_000651595.1

6. Peptidylproline Cis-Trans-Isomerase, EC 5.2.1.8
   Peptidylproline-(Omega=0) <=> Peptidylproline-(Omega=180)  (cytosol)
   Genes: WP_000861334.1

7. Aminoacyl-tRNA Aminoacylhydrolase, EC 3.1.1.29
   N-Substituted-Aminoacyl-tRNA + H2O => N-Substituted-Amino-Acid + tRNA  (cytosol)
   Genes: EC881042_RS02375

8. S-Adenosyl-L-Methionine:2- (3-Carboxy-3-Aminopropyl)-L-Histidine Methyltransferase, EC 2.1.1.98
   Peptide-2-[3-Carboxy-3-(Methylammonio)Propyl]-L-Histidine + S-Adenosyl-L-homocysteine + H+ <=> Peptide-2-(3-Carboxy-3-Aminopropyl)-L-Histidine + S-Adenosyl-L-methionine  (cytosol)
   Genes: WP_000068725.1 or EC881042_RS18175 or WP_000838077.1

9. alcohol:NAD+ oxidoreductase
   2-Hydroxymethylnaphthalene + NAD+ <=> 2-Naphthaldehyde + H+ + NADH  (cytosol)
   Genes: EC881042_RS16210 or EC881042_RS14730 or EC881042_RS22280 or EC881042_RS00370 or EC881042_RS03710

10. alcohol:NAD+ oxidoreductase
   1-Hydroxymethylnaphthalene + NAD+ <=> 1-Naphthaldehyde + H+ + NADH  (cytosol)
   Genes: EC881042_RS00370 or EC881042_RS22280 or EC881042_RS03710 or EC881042_RS14730 or EC881042_RS16210

11. Orthophosphoric-monoester phosphohydrolase (alkaline optimum)
   H2O + Phosphate monoester <=> H+ + alcohol + phosphate  (cytosol)
   Genes: WP_000114286.1 or WP_000985542.1

12. NAD+:peptide-diphthamide N-(ADP-D-ribosyl)transferase
   NAD+ + Peptide diphthamide <=> H+ + Nicotinamide + Peptide N-(ADP-D-ribosyl)diphthamide  (cytosol)
   Genes: EC881042_RS24155 or WP_000477811.1

13. primary_alcohol:NAD+ oxidoreductase
   Primary alcohol + NAD+ <=> Aldehyde + H+ + NADH  (cytosol)
   Genes: EC881042_RS16210 or EC881042_RS03710 or EC881042_RS00370 or EC881042_RS22280 or EC881042_RS14730

14. [Acetyl-CoA carboxylase] phosphate phosphohydrolase
   [Acetyl-CoA carboxylase] phosphate + H2O <=> [Acetyl-CoA carboxylase] + H+ + phosphate  (cytosol)
   Genes: WP_000057871.1 or WP_000482901.1

15. Peroxidase (Multiple Substrates), EC 1.11.1.21, 1.11.1.6, 1.11.1.7
   Hydrogen peroxide + methanol => formaldehyde + 2 H2O  (cytosol)
   Genes: (EC881042_RS01765 or WP_000488340.1 or EC881042_RS13310 or EC881042_RS18095) or (EC881042_RS01765 or EC881042_RS18095)

16. Secondary_alcohol:NAD+ oxidoreductase
   Secondary alcohol + NAD+ <=> H+ + Ketone + NADH  (cytosol)
   Genes: EC881042_RS14730 or EC881042_RS00370 or EC881042_RS03710 or EC881042_RS22280 or EC881042_RS16210

Subsystem: Miscellaneous